One subsystem of NP_bin_38_pep (JianfengLiu1/Biohydrogen_GEMs_iMeta), a genome-scale metabolic model of an organism or community that the file does not name: 3 reactions and 1 gene.
The model file names no subsystems; reactions are grouped by the subsystem or pathway that their identifiers have in BiGG, VMH, KEGG or MetaCyc, so a group may be only a fragment of its pathway.

1. Adenylate kinase (d form)
   DAMP + DATP <-> 2 DADP  (cytosol)
   Genes: NP_bin_38_GM000525
   MetaNetX MNXR95454

2. ADPglucose diphosphatase, EC 3.6.1.13, 3.6.1.21, 3.6.1.9
   ADPglucose + H2O -> AMP + D-Glucose 1-phosphate + 2 H+  (cytosol)
   KEGG R00951; MetaNetX MNXR95478

3. Sulfate adenylyltransferase, EC 2.7.7.4
   ATP + H+ + Sulfate -> Adenosine 5'-phosphosulfate + Diphosphate  (cytosol)
   Rhea http://identifiers.org/rhea/18133,http://identifiers.org/rhea/18134,http://identifiers.org/rhea/18135,http://identifiers.org/rhea/18136

Subsystem: Nucleotides